796 (emmaatlls/git_repository_emma): Valine, leucine and isoleucine degradation
Organism: an organism or community that the file does not name
7 reactions and 13 genes.
The model file names no subsystems; reactions are grouped by the subsystem or pathway that their identifiers have in BiGG, VMH, KEGG or MetaCyc, so a group may be only a fragment of its pathway.

reaction | equation | compartment | EC | gene rule | PMID
ECOAH12: 3-hydroxyacyl-CoA dehydratase (3-hydroxyisobutyryl-CoA) (mitochondria) | 2-Methylprop-2-enoyl-CoA + H2O → (S)-3-Hydroxyisobutyryl-CoA | cytosol | 4.2.1.17 | CPMLCC_01181 or CPMLCC_01259 or CPMLCC_03439 or CPMLCC_04002 or CPMLCC_04866 | -
ECOAH9ir: 2 Methylprop 2 enoyl CoA  2 Methylbut 2 enoyl CoA | Trans-2-Methylbut-2-enoyl-CoA + H2O → (S)-3-Hydroxy-2-methylbutyryl-CoA | cytosol | 4.2.1.17 | CPMLCC_01181 or CPMLCC_01259 or CPMLCC_03439 or CPMLCC_04002 or CPMLCC_04866 | -
HACD9: 3 hydroxyacyl CoA dehydrogenase  2 Methylacetoacetyl CoA | (S)-3-Hydroxy-2-methylbutyryl-CoA + NAD+ ⇌ 2-Methyl-3-acetoacetyl-CoA + H+ + NADH | cytosol | 1.1.1.178, 1.1.1.35 | CPMLCC_02149 or CPMLCC_03289 | -
MACCOAT: 2-Methylacetyl-CoA thiolase | 2-Methyl-3-acetoacetyl-CoA + CoA → Acetyl-CoA + Propanoyl-CoA | cytosol | 2.3.1.16, 2.3.1.9 | CPMLCC_03353 or CPMLCC_03981 or CPMLCC_03985 | -
MCCC: Methylcrotonoyl-CoA carboxylase | 3-Methylbut-2-enoyl-CoA + ATP + Bicarbonate → 3-Methylglutaconyl-CoA + ADP + H+ + Phosphate | cytosol | 6.4.1.4 | CPMLCC_01867 and CPMLCC_01870 | -
MGCH: Methylglutaconyl-CoA hydratase | 3-Methylglutaconyl-CoA + H2O ⇌ Hydroxymethylglutaryl CoA | cytosol | 4.2.1.18 | CPMLCC_01869 | -
OIVD3: 2-oxoisovalerate dehydrogenase (acylating; 3-methyl-2-oxopentanoate) | (S)-3-Methyl-2-oxopentanoate + CoA + NAD+ → 2-Methylbutanoyl-CoA + CO2 + NADH | cytosol | 1.2.1.25 | - | -

Genes: CPMLCC_01181, CPMLCC_01259, CPMLCC_03439, CPMLCC_04002, CPMLCC_04866, CPMLCC_02149, CPMLCC_03289, CPMLCC_03353, CPMLCC_03981, CPMLCC_03985, CPMLCC_01867, CPMLCC_01870, CPMLCC_01869